Vitamin B12 metabolism in Clostridium butyricum E4 str BoNT E BL5262
Subsystem of AGORA2 Clostridium butyricum E4 str BoNT E BL5262, a genome-scale metabolic model of Clostridium butyricum E4 str BoNT E BL5262, version 2.01. It holds 32 reactions and 26 genes.

reaction | equation | compartment | EC | gene rule | PMID
Cobinamide adenyltransferase | ATP + Cobinamide + H+ ⇌ Adenosyl cobinamide + triphosphate(5-) | cytosol | 2.5.1.17 | g.2662.peg.1450 | -
Adenosyl cobinamide kinase | Adenosyl cobinamide + ATP → Adenosyl cobinamide phosphate + ADP + H+ | cytosol | 2.7.1.156 | g.2662.peg.3800 | -
Adenosyl cobinamide phosphate guanyltransferase | Adenosyl cobinamide phosphate + GTP + H+ → Adenosine-GDP-cobinamide + Diphosphate | cytosol | 2.7.1.156 | 632245.3.4220_35.peg or 632245.3.4222_35.peg | -
Adenosylcobalamin 5-phosphate synthase | Adenosine-GDP-cobinamide + N1-(alpha-D-ribosyl)-5,6-dimethylbenzimidazole → Adenosylcobalamin + GMP + H+ | cytosol | 3.1.3.73 | 632245.3.4221_37.peg | -
cob(I)alamin adenosyltransferase | ATP + Cob(I)alamin + H+ ⇌ Adenosylcobalamin + triphosphate(5-) | cytosol | 2.5.1.17 | g.2662.peg.1450 | -
Adenosyl cobinamide kinase (GTP) | Adenosyl cobinamide + GTP → Adenosyl cobinamide phosphate + GDP + H+ | cytosol | 2.7.1.156 | g.2662.peg.3800 | -
precorrin-3B C17-methyltransferase | S-Adenosyl-L-methionine + cobalt-precorrin 3 → S-Adenosyl-L-homocysteine + cobalt-precorrin 4 | cytosol | 2.1.1.131 | 632245.3.1690_9.peg or 632245.3.1691_9.peg | -
precorrin-5 C1-methyltransferase | S-Adenosyl-L-methionine + cobalt-precorrin 5 + H2O → Acetaldehyde + S-Adenosyl-L-homocysteine + cobalt-precorrin 6 + H+ | cytosol | 2.1.1.- | g.2662.peg.92 | -
precorrin-6A reductase | cobalt-precorrin 6 + H+ + NADPH → cobalt-dihydro-precorrin 6 + NADP+ | cytosol | 1.3.1.54 | 632245.3.1692_15.peg | -
precorrin-6Y C5,15-methyltransferase (decarboxylating) | 2 S-Adenosyl-L-methionine + cobalt-dihydro-precorrin 6 → 2 S-Adenosyl-L-homocysteine + CO2 + cobalt-precorrin 8 + H+ | cytosol | 2.1.1.132 | 632245.3.1686_21.peg | -
precorrin-8X methylmutase | cobalt-precorrin 8 ⇌ Cobyrinate | cytosol | 5.4.1.2 | 632245.3.1683_24.peg | -
Cob(II)yrinate a,c-diamide synthase (glutamine-hydrolysing) | 2 ATP + Cobyrinate + 2 L-glutamine + H2O → 2 ADP + Cob(II)yrinate a,c diamide + 2 L-glutamate + H+ + Diphosphate | cytosol | 6.3.1.- | 632245.3.1682_27.peg | -
Precorrin-5 C1-methyltransferase, step 2 | S-Adenosyl-L-methionine + Cobalt-precorrin-5b → S-Adenosyl-L-homocysteine + cobalt-precorrin 6 | cytosol | - | 632245.3.1685_13.peg | -
Oxygen Independent coproporphyrinogen-III oxidase | 2 S-Adenosyl-L-methionine + Coproporphyrinogen III → 2 CO2 + 2 5-Deoxyadenosine + 2 L-methionine + Protoporphyrinogen IX | cytosol | 1.3.99.22 | - | -
protoporphyrinogen oxidase (anaerobic) | 3 Fumarate + Protoporphyrinogen IX → Protoporphyrin + 3 Succinate | cytosol | 1.3.3.4 | - | -
cob(I)yrinic acid a,c-diamide adenosyltransferase | ATP + Cob(I)yrinate a,c diamide + H+ → Adenosyl cobyrinate diamide + triphosphate(5-) | cytosol | 2.5.1.17 | 632245.3.26_29.peg | -
adenosylcobyric acid synthase (glutamine-hydrolysing) | Adenosyl cobyrinate diamide + 4 ATP + 4 L-glutamine + 4 H2O → adenosyl-cobyric acid + 4 ADP + 4 L-glutamate + 4 H+ + 4 phosphate | cytosol | 6.3.5.10 | 632245.3.1695.peg or 632245.3.4218.peg | -
adenosylcobinamide-phosphate synthase | adenosyl-cobyric acid + 1-Aminopropan-2-ol + ATP → Adenosyl cobinamide + ADP + H+ + phosphate | cytosol | 6.3.1.10 | 632245.3.4220_35.peg | -
adenosylcobinamide-phosphate synthase | adenosyl-cobyric acid + D-1-Aminopropan-2-ol O-phosphate + ATP → Adenosyl cobinamide phosphate + ADP + H+ + phosphate | cytosol | 6.3.1.10 | 632245.3.1693_33.peg | -
precorrin-3B C17-methyltransferase | S-Adenosyl-L-methionine + Precorrin 3B → S-Adenosyl-L-homocysteine + 3 H+ + Precorrin 4 | cytosol | 2.1.1.131 | 632245.3.1690_9.peg or 632245.3.1691_9.peg | -
precorrin-4 C11-methyltransferase | S-Adenosyl-L-methionine + Precorrin 4 → S-Adenosyl-L-homocysteine + H+ + Precorrin 5 | cytosol | 2.1.1.133 | 632245.3.1689.peg | -
precorrin-6A reductase | H+ + NADPH + Precorrin 6A → NADP+ + Precorrin 6B | cytosol | 1.3.1.54 | 632245.3.1692_15.peg | -
precorrin-6Y C5,15-methyltransferase (decarboxylating) | 2 S-Adenosyl-L-methionine + Precorrin 6B → 2 S-Adenosyl-L-homocysteine + CO2 + 2 H+ + Precorrin 8 | cytosol | 2.1.1.132 | 632245.3.1687_17.peg | -
precorrin-8X methylmutase | H+ + Precorrin 8 → Hydrogenobyrinate | cytosol | 5.4.1.2 | 632245.3.1683_24.peg | -
Hydrogenobyrinate  <=> Hydrogenobyrinate a,c diamide | 2 ATP + 2 L-glutamine + H2O + Hydrogenobyrinate → 2 ADP + 2 L-glutamate + H+ + Hydrogenobyrinate a,c diamide + Diphosphate | cytosol | 6.3.5.9, 6.3.5.11 | 632245.3.1682_27.peg | -
alpha-ribazole 5-phosphate phosphatase | N1-(5-Phospho-alpha-D-ribosyl)-5,6-dimethylbenzimidazole + H2O → phosphate + N1-(alpha-D-ribosyl)-5,6-dimethylbenzimidazole | cytosol | 3.1.3.- | - | -
threonine-phosphate decarboxylase | H+ + L-Threonine O-3-phosphate → D-1-Aminopropan-2-ol O-phosphate + CO2 | cytosol | 4.1.1.81 | 632245.3.1694.peg | -
uroporphyrinogen methyltransferase | 2 S-Adenosyl-L-methionine + Uroporphyrinogen III → 2 S-Adenosyl-L-homocysteine + dihydrosirohydrochlorin + H+ | cytosol | 2.1.1.107 | g.2662.peg.311 | -
precorrin-2 C20-methyltransferase | S-Adenosyl-L-methionine + dihydrosirohydrochlorin → S-Adenosyl-L-homocysteine + H+ + Precorrin 3 A | cytosol | 2.1.1.130 | 632245.3.1688.peg | -
sirohydrochlorin dehydrogenase (NAD) | dihydrosirohydrochlorin + NAD+ → H+ + NADH + sirohydrochlorin | cytosol | 1.3.1.76, 2.1.1.107 | 632245.3.1727_1.peg or 632245.3.1729_2.peg | -
sirohydrochlorin cobaltochelatase, irreversible | Co2+ + sirohydrochlorin → cobalt-precorrin 2 + H+ | cytosol | 4.99.1.3 | 632245.3.1681_3.peg | -
sirohydrochlorin ferrochelatase | Fe2+ + sirohydrochlorin → 3 H+ + Siroheme | cytosol | 2.1.1.107, 1.3.1.76, 4.99.1.4 | g.2662.peg.65 | -